# Cardiolipin Biosynthesis CL(i-12:0/15:0/i-16:0/a-21:0) (SMP0232536)

Organism: Homo sapiens
Category: Metabolite Pathway / Metabolic

## Reactions among these elements
1. Dihydroxyacetone phosphate + NADH => Glycerol 3-phosphate + NAD; enzyme: Glycerol-3-phosphate dehydrogenase [NAD(+)], cytoplasmic (GPD1)
2. Isododecanoyl-CoA + Glycerol 3-phosphate => Coenzyme A + LysoPA(i-12:0/0:0); enzyme: Glycerol-3-phosphate acyltransferase (GPAM)

## Proteins
Glycerol-3-phosphate dehydrogenase [NAD(+)], cytoplasmic (GPD1, P21695); 1-Acyl-sn-glycerol-3-phosphate acyltransferase epsilon (AGPAT5, Q9NUQ2); Phosphatidate cytidylyltransferase 2 (CDS2, O95674); CDP-diacylglycerol--glycerol-3-phosphate 3-phosphatidyltransferase, mitochondrial (PGS1, Q32NB8); Phosphatidylglycerophosphatase and protein-tyrosine phosphatase 1 (PTPMT1, Q8WUK0); Cardiolipin synthase (CRLS1, Q9UJA2); Glycerol-3-phosphate acyltransferase

## Genes in the diagram
GPAM

## Metabolites
CDP-DG(i-16:0/a-21:0); Coenzyme A; Cytidine monophosphate; Cytidine triphosphate; Dihydroxyacetone phosphate; Glycerol 3-phosphate; Hydrogen Ion; Isododecanoyl-CoA; LysoPA(i-12:0/0:0); NAD; NADH; Pentadecanoyl-CoA; PG(16:0/16:0); Phosphate; Pyrophosphate; Water

## Description
Cardiolipin (CL) is an important component of the inner mitochondrial membrane where it constitutes about 20% of the total lipid composition. It is essential for the optimal function of numerous enzymes that are involved in mitochondrial energy metabolism (Wikipedia). Cardiolipin biosynthesis occurs mainly in the mitochondria, but there also exists an alternative synthesis route for CDP-diacylglycerol that takes place in the endoplasmic reticulum. This second route may supplement this pathway. All membrane-localized enzymes are coloured dark green in the image. First, dihydroxyacetone phosphate (or glycerone phosphate) from glycolysis is used by the cytosolic enzyme glycerol-3-phosphate dehydrogenase [NAD(+)] to synthesize sn-glycerol 3-phosphate. Second, the mitochondrial outer membrane enzyme glycerol-3-phosphate acyltransferase esterifies an acyl-group to the sn-1 position of sn-glycerol 3-phosphate to form 1-acyl-sn-glycerol 3-phosphate (lysophosphatidic acid or LPA). Third, the enzyme 1-acyl-sn-glycerol-3-phosphate acyltransferase converts LPA into phosphatidic acid (PA or 1,2-diacyl-sn-glycerol 3-phosphate) by esterifying an acyl-group to the sn-2 position of the glycerol backbone. PA is then transferred to the inner mitochondrial membrane to continue cardiolipin synthesis. Fourth, magnesium-dependent phosphatidate cytidylyltransferase catalyzes the conversion of PA into CDP-diacylglycerol. Fifth, CDP-diacylglycerol--glycerol-3-phosphate 3-phosphatidyltransferase synthesizes phosphatidylglycerophosphate (PGP). Sixth, phosphatidylglycerophosphatase and protein-tyrosine phosphatase dephosphorylates PGP to form phosphatidylglycerol (PG). Last, cardiolipin synthase catalyzes the synthesis of cardiolipin by transferring a phosphatidyl group from a second CDP-diacylglycerol to PG. It requires a divalent metal cation cofactor.

## References
PMID 16678169, PMID 21173190, PMID 22409430, PMID 16460752, PMID 24549054, PMID 7772607, PMID 14702039, PMID 17974005